One subsystem of AGORA2 Lactobacillus paracasei subsp paracasei Lpp120, a genome-scale metabolic model of Lactobacillus paracasei subsp paracasei Lpp120, version 2.01: 21 reactions and 4 genes.
Reactions are grouped by the subsystem they have in other AGORA2 strains.

reaction | equation | compartment | EC | gene rule | PMID
Chorismate pyruvate lyase | chorismate => 4-hydroxybenzoate + Pyruvate | cytoplasm | 4.1.3.40 | - | -
Hydroxybenzoate octaprenyltransferase | 4-hydroxybenzoate + all-trans-Octaprenyl diphosphate => 3-Octaprenyl-4-hydroxybenzoate + Diphosphate | cytoplasm | 2.5.1.39 | - | -
Octaprenyl-hydroxybenzoate decarboxylase | 3-Octaprenyl-4-hydroxybenzoate + H+ => 2-Octaprenylphenol + CO2 | cytoplasm | 4.1.1.- | - | -
2-Octaprenylphenol hydroxylase (anaerobic) | 2-Octaprenylphenol + 2 ATP + 3 H2O + NAD+ => 2-Octaprenyl-6-hydroxyphenol + 2 ADP + 3 H+ + NADH + 2 phosphate | cytoplasm | - | - | -
2-octaprenyl-6-hydroxyphenol methylase | 2-Octaprenyl-6-hydroxyphenol + S-Adenosyl-L-methionine => 2-Octaprenyl-6-methoxyphenol + S-Adenosyl-L-homocysteine + H+ | cytoplasm | 2.1.1.222, 2.1.1.64 | - | -
2-octaprenyl-6-methoxyphenol hydroxylase (anaerobic) | 2-Octaprenyl-6-methoxyphenol + 2 ATP + 3 H2O + NAD+ => 2-Octaprenyl-6-methoxy-1,4-benzoquinol + 2 ADP + 3 H+ + NADH + 2 phosphate | cytoplasm | 1.14.13.- | - | -
2-Octaprenyl-6-methoxy-benzoquinol methylase | 2-Octaprenyl-6-methoxy-1,4-benzoquinol + S-Adenosyl-L-methionine => 2-Octaprenyl-3-methyl-6-methoxy- 1,4-benzoquinol + S-Adenosyl-L-homocysteine + H+ | cytoplasm | 2.1.1.201 | - | -
2-Octaprenyl-3-methyl-6-methoxy-1,4-benzoquinol hydroxylase (anaerobic) | 2-Octaprenyl-3-methyl-6-methoxy- 1,4-benzoquinol + 2 ATP + 3 H2O + NAD+ => 2-Octaprenyl-3-methyl-5-hydroxy-6-methoxy-1,4-benzoquinol + 2 ADP + 3 H+ + NADH + 2 phosphate | cytoplasm | 1.14.13.- | - | -
3-Dimethylubiquinonol 3-methyltransferase | 2-Octaprenyl-3-methyl-5-hydroxy-6-methoxy-1,4-benzoquinol + S-Adenosyl-L-methionine => S-Adenosyl-L-homocysteine + H+ + Ubiquinol-8 | cytoplasm | 2.1.1.64 | - | -
S-adenosylmethione:2-demthylmenaquinone methyltransferase (menaquinone 7), reversed | S-Adenosyl-L-homocysteine + H+ + Menaquinone 7 => 2-Demethylmenaquinone 7 + S-Adenosyl-L-methionine | cytoplasm | 2.1.1.163 | - | -
1,4-dihydroxy-2-naphthoate polyprenyltransferase | 2-Demethylmenaquinone 7 + CO2 + NADH + Diphosphate => 1,4-Dihydroxy-2-naphthoate + all-trans-Heptaprenyl diphosphate + NAD+ | cytoplasm | 2.5.1.74 | - | -
1,4-dihydroxy-2-naphthoate octaprenyltransferase (EC 2.5.1.74) | 1,4-Dihydroxy-2-naphthoate + Phytyl diphosphate <=> CO2 + Demethylphylloquinone + H+ + Diphosphate | cytoplasm | 2.5.1.74 | WP_003566887.1 or WP_003595934.1 or WP_011674849.1 | -
2-heptaprenyl-1,4-naphthoquinone methyltransferase (EC 2.1.1.163) | S-Adenosyl-L-methionine + Demethylphylloquinone <=> S-Adenosyl-L-homocysteine + H+ + phylloquinone | cytoplasm | 2.1.1.- | LPP120_RS10855 | -
1,4-dihydroxy-2-naphthoate octaprenyltransferase | 1,4-Dihydroxy-2-naphthoate + H+ + all-trans-Octaprenyl diphosphate => 2-Demethylmenaquinol 8 + CO2 + Diphosphate | cytoplasm | 2.5.1.74 | WP_011674849.1 or WP_003566887.1 or WP_003595934.1 | -
S-adenosylmethione:2-demthylmenaquinole methyltransferase (menaquinone 8) | 2-Demethylmenaquinol 8 + S-Adenosyl-L-methionine => S-Adenosyl-L-homocysteine + H+ + Menaquinol 8 | cytoplasm | 2.1.1.163 | - | -
S-adenosylmethione:2-demthylmenaquinone methyltransferase (menaquinone 8) | 2-Demethylmenaquinone 8 + S-Adenosyl-L-methionine => S-Adenosyl-L-homocysteine + H+ + Menaquinone 8 | cytoplasm | - | LPP120_RS10855 | -
2 succinyl 6 hydroxy 2 4 cyclohexadiene 1 carboxylate synthase | 2-Oxoglutarate + H+ + Isochorismate <=> 2-Succinyl-6-hydroxy-2,4-cyclohexadiene-1-carboxylate + CO2 + Pyruvate | cytoplasm | 4.2.99.20, 2.2.1.9 | - | -
O-succinylbenzoate-CoA synthase | 2-Succinyl-6-hydroxy-2,4-cyclohexadiene-1-carboxylate => H2O + o-Succinylbenzoate | cytoplasm | 4.2.1.- | - | -
o-succinylbenzoate-CoA ligase | ATP + CoA + o-Succinylbenzoate => AMP + Diphosphate + O-Succinylbenzoyl-CoA | cytoplasm | 6.2.1.26 | - | -
naphthoate synthase | O-Succinylbenzoyl-CoA => CoA + 1,4-Dihydroxy-2-naphthoate | cytoplasm | 4.1.3.36 | - | -
Isochorismate Synthase | chorismate => Isochorismate | cytoplasm | - | - | -

Genes: LPP120_RS10855, WP_003566887.1, WP_003595934.1, WP_011674849.1

Subsystem: Ubiquinone and other terpenoid-quinone biosynthesis